Leifsonia xyli subsp. xyli str. CTCB07 (ModelSEED/ProjectNotebooks): Cysteine and methionine metabolism
Organism: Leifsonia xyli subsp. xyli str. CTCB07
10 reactions and 7 genes.
The model file names no subsystems; reactions are grouped by the subsystem or pathway that their identifiers have in BiGG, VMH, KEGG or MetaCyc, so a group may be only a fragment of its pathway.

1. O-Succinyl-L-homoserine succinate-lyase (adding cysteine), EC 2.5.1.48, 4.3.1.-
   H2O + O-Succinyl-L-homoserine → 2-Oxobutyrate + Succinate + NH3 + H+  (cytosol)
   Genes: peg_1369

2. O-Succinyl-L-homoserine succinate-lyase (adding cysteine), EC 2.5.1.-, 2.5.1.48
   H2S + O-Succinyl-L-homoserine ⇌ Succinate + Homocysteine + H+  (cytosol)
   Genes: peg_1123

3. O-Acetyl-L-homoserine acetate-lyase (adding methanethiol)
   trdrd + O-Acetyl-L-homoserine + H2S2O3 ⇌ trdox + Acetate + Sulfite + Homocysteine  (cytosol)
   Genes: peg_1123

4. O-Acetyl-L-homoserine succinate-lyase (adding cysteine), EC 2.5.1.48
   L-Cysteine + O-Acetyl-L-homoserine ⇌ Cystathionine + Acetate + H+  (cytosol)
   Genes: peg_1369

5. S-Adenosyl-L-homocysteine hydrolase, EC 3.3.1.1
   H2O + S-Adenosyl-homocysteine ⇌ Homocysteine + Adenosine  (cytosol)
   Genes: GAP

6. L-methionine:oxidized-thioredoxin S-oxidoreductase, EC 1.8.4.13, 1.8.4.14
   trdox + H2O + L-Methionine ⇌ trdrd + L-Methionine S-oxide  (cytosol)
   Genes: peg_76

7. ATP:L-methione S-adenosyltransferase, EC 2.5.1.6
   H2O + L-Methionine + ATP → Phosphate + PPi + S-Adenosyl-L-methionine  (cytosol)
   Genes: peg_485

8. serine O-acetyltransferase, EC 2.3.1.30
   L-Serine + Acetyl-CoA → CoA + O-Acetyl-L-serine  (cytosol)
   Genes: peg_100

9. Acetyl-CoA:L-homoserine O-acetyltransferase, EC 2.3.1.31
   L-Homoserine + Acetyl-CoA → CoA + O-Acetyl-L-homoserine  (cytosol)
   Genes: peg_1125

10. O-Acetyl-L-homoserine acetate-lyase (adding methanethiol), EC 2.5.1.49, 4.2.99.10
   O-Acetyl-L-homoserine + H2S → Acetate + Homocysteine + H+  (cytosol)
   Genes: peg_1123